# Phosphatidylcholine Biosynthesis PC(20:2(11Z,14Z)/20:3(8Z,11Z,14Z)) (SMP0070299, PW071315)

Organism: Mus musculus
Category: Metabolite Pathway / Metabolic

## Summary
Phosphatidylcholines (PC) are a class of phospholipids that incorporate a phosphocholine headgroup into a diacylglycerol backbone. They are the most abundant phospholipid in eukaryotic cell membranes and has both structural and signalling roles. In eukaryotes, there exist two phosphatidylcholine biosynthesis pathways: the Kennedy pathway and the methylation pathway. The Kennedy pathway begins with the direct phosphorylation of free choline into phosphocholine followed by conversion into CDP-choline and subsequently phosphatidylcholine. It is the major synthesis route in animals. The methylation pathway involves the 3 successive methylations of phosphatidylethanolamine to form phosphatidylcholine. The first reaction of the Kennedy pathway involves the cytosol-localized enzyme choline/ethanolamine kinase catalyzing the conversion of choline into phosphocholine. Second, choline-phosphate cytidylyltransferase, localized to the endoplasmic reticulum membrane, catalyzes the conversion of phosphocholine to CDP-choline. Last, choline/ethanolaminephosphotransferase catalyzes phosphatidylcholine biosynthesis from CDP-choline. It requires either magnesium or manganese ions as cofactors. A parallel Kennedy pathway forms phosphatidylethanolamine from ethanolamine - the only difference being a different enzyme, ethanolamine-phosphate cytidylyltransferase, catalyzing the second step. Phosphatidylethanolamine is also synthesized from phosphatidylserine in the mitochondrial membrane by phosphatidylserine decarboxylase. Phosphatidylethanolamine funnels into the methylation pathway in which phosphatidylethanolamine N-methyltransferase (PEMT) then catalyzes three sequential N-methylation steps to convert phosphatidylethanolamine to phosphatidylcholine. PEMT uses S-adenosyl-L-methionine as a methyl donor.

## Proteins
Choline-phosphate cytidylyltransferase A (Pcyt1a, P49586); Ethanolamine-phosphate cytidylyltransferase (Pcyt2, Q922E4); Choline kinase alpha (Chka, O54804); Choline/ethanolaminephosphotransferase 1 (Cept1, Q8BGS7); Phosphatidylethanolamine N-methyltransferase (Pemt, Q61907); Phosphatidylserine decarboxylase proenzyme, mitochondrial (Pisd, Q8BSF4)

## Metabolites
Adenosine diphosphate; Adenosine triphosphate; CDP-Choline; CDP-Ethanolamine; Carbon dioxide; Choline; Cytidine monophosphate; Cytidine triphosphate; DG(20:2(11Z,14Z)/20:3(8Z,11Z,14Z)/0:0); Ethanolamine; Hydrogen Ion; O-Phosphoethanolamine; PC(20:2(11Z,14Z)/20:3(8Z,11Z,14Z)); PE(20:2(11Z,14Z)/20:3(8Z,11Z,14Z)); PE-NMe(20:2(11Z,14Z)/20:3(8Z,11Z,14Z)); PE-NMe2(20:2(11Z,14Z)/20:3(8Z,11Z,14Z)); PS(20:2(11Z,14Z)/20:3(8Z,11Z,14Z)); Phosphorylcholine; Pyrophosphate; S-Adenosylhomocysteine; S-Adenosylmethionine

## Steps
1. PS(20:2(11Z,14Z)/20:3(8Z,11Z,14Z)) => PE(20:2(11Z,14Z)/20:3(8Z,11Z,14Z)) + Carbon dioxide; catalysed by Phosphatidylserine decarboxylase proenzyme, mitochondrial (Pisd)
2. Transport: PE(20:2(11Z,14Z)/20:3(8Z,11Z,14Z)) [Mitochondrial Inner Membrane] => PE(20:2(11Z,14Z)/20:3(8Z,11Z,14Z)) [Mitochondrial membrane]
3. Transport: PE(20:2(11Z,14Z)/20:3(8Z,11Z,14Z)) [Endoplasmic Reticulum Membrane] => PE(20:2(11Z,14Z)/20:3(8Z,11Z,14Z)) [Mitochondrial membrane]
4. PE(20:2(11Z,14Z)/20:3(8Z,11Z,14Z)) + S-Adenosylmethionine => S-Adenosylhomocysteine + PE-NMe(20:2(11Z,14Z)/20:3(8Z,11Z,14Z)); catalysed by Phosphatidylethanolamine N-methyltransferase (Pemt)
5. PE-NMe(20:2(11Z,14Z)/20:3(8Z,11Z,14Z)) + S-Adenosylmethionine => PE-NMe2(20:2(11Z,14Z)/20:3(8Z,11Z,14Z)) + S-Adenosylhomocysteine; catalysed by Phosphatidylethanolamine N-methyltransferase (Pemt); EC 2.1.1.71
6. PE-NMe2(20:2(11Z,14Z)/20:3(8Z,11Z,14Z)) + S-Adenosylmethionine => S-Adenosylhomocysteine + PC(20:2(11Z,14Z)/20:3(8Z,11Z,14Z)); catalysed by Phosphatidylethanolamine N-methyltransferase (Pemt); EC 2.1.1.71
7. Transport: PC(20:2(11Z,14Z)/20:3(8Z,11Z,14Z)) [Endoplasmic Reticulum Membrane] => PC(20:2(11Z,14Z)/20:3(8Z,11Z,14Z)) [Mitochondrial membrane]
8. Ethanolamine + Adenosine triphosphate => Adenosine diphosphate + Hydrogen Ion + O-Phosphoethanolamine; catalysed by Choline kinase alpha (Chka); EC 2.7.1.82
9. Cytidine triphosphate + O-Phosphoethanolamine => CDP-Ethanolamine + Pyrophosphate; catalysed by Ethanolamine-phosphate cytidylyltransferase (Pcyt2); EC 2.7.7.14
10. CDP-Ethanolamine + DG(20:2(11Z,14Z)/20:3(8Z,11Z,14Z)/0:0) => Cytidine monophosphate + PE(20:2(11Z,14Z)/20:3(8Z,11Z,14Z)); catalysed by Choline/ethanolaminephosphotransferase 1 (Cept1)
11. Choline + Adenosine triphosphate => Adenosine diphosphate + Phosphorylcholine; catalysed by Choline kinase alpha (Chka)
12. Cytidine triphosphate + Phosphorylcholine => CDP-Choline + Pyrophosphate; catalysed by Choline-phosphate cytidylyltransferase A (Pcyt1a); EC 2.7.7.15
13. CDP-Choline + DG(20:2(11Z,14Z)/20:3(8Z,11Z,14Z)/0:0) => Cytidine monophosphate + Hydrogen Ion + PC(20:2(11Z,14Z)/20:3(8Z,11Z,14Z)); catalysed by Choline/ethanolaminephosphotransferase 1 (Cept1)

## References
PMID 15489334, PMID 21183079, PMID 19468303, PMID 15161093, PMID 12693553